iFF708 (Sophlechim/Modelagem-in-silico-de-plataformas-microbianas-em-escala-gen-mica): Transport, extracellular (part 1 of 2)
Organism: Saccharomyces cerevisiae S288C
282 reactions and 75 genes.

reaction | equation | compartment | EC | gene rule | PMID
AGP3_2: General amino acid permease AGP3 | H(+) [extracellular space] + L-aspartate_C4H7NO4 [extracellular space] <=> L-aspartate_C4H7NO4 [cytosol] | several | - | AGP3 [YFL055W] | -
DIP5_4: Dicarboxylic amino acid permease | H(+) [extracellular space] + L-aspartate_C4H7NO4 [extracellular space] <=> L-aspartate_C4H7NO4 [cytosol] | several | - | DIP5 [YPL265W] | -
GAP1_5: General amino-acid permease GAP1 | H(+) [extracellular space] + L-aspartate_C4H7NO4 [extracellular space] <=> L-aspartate_C4H7NO4 [cytosol] | several | - | GAP1 [YKR039W] | -
AGP3_1: General amino acid permease AGP3 | L-glutamate_C5H9NO4 [extracellular space] <=> L-glutamate_C5H9NO4 [cytosol] | several | - | AGP3 [YFL055W] | -
AGP1_1: General amino acid permease AGP1 | L-glutamate_C5H9NO4 [extracellular space] <=> L-glutamate_C5H9NO4 [cytosol] | several | - | AGP1 [YCL025C] | -
DIP5_1: Dicarboxylic amino acid permease | L-glutamate_C5H9NO4 [extracellular space] <=> L-glutamate_C5H9NO4 [cytosol] | several | - | DIP5 [YPL265W] | -
GAP1_1: General amino-acid permease GAP1 | L-glutamate_C5H9NO4 [extracellular space] <=> L-glutamate_C5H9NO4 [cytosol] | several | - | GAP1 [YKR039W] | -
STL1_3: Sugar transporter STL1 | L-glutamate_C5H9NO4 [extracellular space] <=> L-glutamate_C5H9NO4 [cytosol] | several | - | STL1 [YDR536W] | -
STL1_4: Sugar transporter STL1 | L-glutamate_C5H9NO4 [extracellular space] <=> L-glutamate_C5H9NO4 [cytosol] | several | - | STL1 [YDR536W] | -
PHO84: Inorganic phosphate transporter | H(+) [extracellular space] + phosphate_H3O4P [extracellular space] <=> phosphate_H3O4P [cytosol] | several | - | PHO84 [YML123C] | -
AGP3_3: General amino acid permease AGP3 | H(+) [extracellular space] + L-serine_C3H7NO3 [extracellular space] <=> L-serine_C3H7NO3 [cytosol] | several | - | AGP3 [YFL055W] | -
AGP1_12: General amino acid permease AGP1 | H(+) [extracellular space] + L-serine_C3H7NO3 [extracellular space] <=> L-serine_C3H7NO3 [cytosol] | several | - | AGP1 [YCL025C] | -
GAP1_18: General amino-acid permease GAP1 | H(+) [extracellular space] + L-serine_C3H7NO3 [extracellular space] <=> L-serine_C3H7NO3 [cytosol] | several | - | GAP1 [YKR039W] | -
DIP5_7: Dicarboxylic amino acid permease | H(+) [extracellular space] + L-serine_C3H7NO3 [extracellular space] <=> L-serine_C3H7NO3 [cytosol] | several | - | DIP5 [YPL265W] | -
GNP1_6: High-affinity glutamine permease | H(+) [extracellular space] + L-serine_C3H7NO3 [extracellular space] <=> L-serine_C3H7NO3 [cytosol] | several | - | GNP1 [YDR508C] | -
MEP3: Ammonium transporter MEP3 | NH3_H3N [extracellular space] <=> NH3_H3N [cytosol] | several | - | MEP3 [YPR138C] | -
MEP1: Ammonium transporter MEP1 | NH3_H3N [extracellular space] <=> NH3_H3N [cytosol] | several | - | MEP1 [YGR121C] | -
MEP2: Ammonium transporter MEP2 | NH3_H3N [extracellular space] <=> NH3_H3N [cytosol] | several | - | MEP2 [YNL142W] | -
U225_: Transport of spermine, extracellular | spermine_C10H26N4 [extracellular space] => spermine_C10H26N4 [cytosol] | several | - | - | -
U201_: Transport of hypoxanthine, extracellular | H(+) [extracellular space] + hypoxanthine_C5H4N4O [extracellular space] <=> hypoxanthine_C5H4N4O [cytosol] | several | - | - | -
HXT5_1: Probable glucose transporter HXT5 | alpha-D-glucose_C6H12O6 [extracellular space] => alpha-D-glucose_C6H12O6 [cytosol] | several | - | HXT5 [YHR096C] | -
HXT5_2: Probable glucose transporter HXT5 | D-fructose_C6H12O6 [extracellular space] => D-fructose_C6H12O6 [cytosol] | several | - | HXT5 [YHR096C] | -
HXT5_3: Probable glucose transporter HXT5 | alpha-D-mannose_C6H12O6 [extracellular space] => alpha-D-mannose_C6H12O6 [cytosol] | several | - | HXT5 [YHR096C] | -
HXT11_5: Hexose transporter HXT11 | alpha-D-mannose_C6H12O6 [extracellular space] => alpha-D-mannose_C6H12O6 [cytosol] | several | - | HXT11 [YOL156W] | -
HXT11_4: Hexose transporter HXT11 | D-fructose_C6H12O6 [extracellular space] => D-fructose_C6H12O6 [cytosol] | several | - | HXT11 [YOL156W] | -
U224_: Transport of oxidized glutathione, extracellular | oxidized glutathione_C20H32N6O12S2 [extracellular space] => oxidized glutathione_C20H32N6O12S2 [cytosol] | several | - | - | -
HXT11_1: Hexose transporter HXT11 | alpha-D-glucose_C6H12O6 [extracellular space] => alpha-D-glucose_C6H12O6 [cytosol] | several | - | HXT11 [YOL156W] | -
U200_: Transport of nucleosides and deoxynucleoside, extracellular | deoxyuridine_C9H12N2O5 [extracellular space] + H(+) [extracellular space] => deoxyuridine_C9H12N2O5 [cytosol] | several | - | - | -
HXT11_3: Hexose transporter HXT11 | D-galactose_C6H12O6 [extracellular space] => D-galactose_C6H12O6 [cytosol] | several | - | HXT11 [YOL156W] | -
HXT11_2: Hexose transporter HXT11 | alpha-D-glucose_C6H12O6 [extracellular space] => alpha-D-glucose_C6H12O6 [cytosol] | several | - | HXT11 [YOL156W] | -
U227_: Transport of oxygen, extracellular | oxygen [extracellular space] <=> oxygen [cytosol] | several | - | - | -
U203_: Transport of formate, extracellular | formate_CH2O2 [extracellular space] <=> formate_CH2O2 [cytosol] | several | - | - | -
GAL2_2: Galactose transporter | D-galactose_C6H12O6 [extracellular space] => D-galactose_C6H12O6 [cytosol] | several | - | GAL2 [YLR081W] | -
U226_: Transport of pimelic acid, extracellular | pimelic acid_C7H12O4 [extracellular space] => pimelic acid_C7H12O4 [cytosol] | several | - | - | -
U202_: Transport of xanthine, extracellular | xanthine_C5H4N4O2 [extracellular space] <=> xanthine_C5H4N4O2 [cytosol] | several | - | - | -
FCY22_1: Purine-cytosine permease FCY22 | H(+) [extracellular space] + cytosine_C4H5N3O [extracellular space] => cytosine_C4H5N3O [cytosol] | several | - | FCY22 [YER060W-A] | -
HXT3_1: High-affinity hexose transporter HXT6 | alpha-D-glucose_C6H12O6 [extracellular space] => alpha-D-glucose_C6H12O6 [cytosol] | several | - | HXT3 [YDR345C] | -
FCY22_3: Purine-cytosine permease FCY22 | guanine_C5H5N5O [extracellular space] + H(+) [extracellular space] <=> guanine_C5H5N5O [cytosol] | several | - | FCY22 [YER060W-A] | -
FCY2_3: Purine-cytosine permease FCY2 | guanine_C5H5N5O [extracellular space] + H(+) [extracellular space] <=> guanine_C5H5N5O [cytosol] | several | - | FCY2 [YER056C] | -
TPN1_3: Vitamin B6 transporter TPN1 | guanine_C5H5N5O [extracellular space] + H(+) [extracellular space] <=> guanine_C5H5N5O [cytosol] | several | - | TPN1 [YGL186C] | -
FCY21_3: Purine-cytosine permease FCY21 | guanine_C5H5N5O [extracellular space] + H(+) [extracellular space] <=> guanine_C5H5N5O [cytosol] | several | - | FCY21 [YER060W] | -
HXT3_2: High-affinity hexose transporter HXT6 | D-fructose_C6H12O6 [extracellular space] => D-fructose_C6H12O6 [cytosol] | several | - | HXT3 [YDR345C] | -
FCY22_2: Purine-cytosine permease FCY22 | adenine_C5H5N5 [extracellular space] + H(+) [extracellular space] => adenine_C5H5N5 [cytosol] | several | - | FCY22 [YER060W-A] | -
U221_: Transport of D-glucosamine 6-phosphate, extracellular | D-glucosamine 6-phosphate_C6H14NO8P [extracellular space] <=> D-glucosamine 6-phosphate_C6H14NO8P [cytosol] | several | - | - | -
HXT3_3: High-affinity hexose transporter HXT6 | alpha-D-mannose_C6H12O6 [extracellular space] => alpha-D-mannose_C6H12O6 [cytosol] | several | - | HXT3 [YDR345C] | -
U159_: Transport of fucose, extracellular | H(+) [extracellular space] + beta-D-fucose_C6H12O5 [extracellular space] <=> beta-D-fucose_C6H12O5 [cytosol] | several | - | - | -
YOR071CNRT1: Putative thiamine transporter YOR071C | H(+) [extracellular space] + thiamin_C12H17N4OS [extracellular space] => thiamin_C12H17N4OS [cytosol] | several | - | NRT1 [YOR071C] | -
U220_: Transport of thymine, extracellular | thymine_C5H6N2O2 [extracellular space] <=> thymine_C5H6N2O2 [cytosol] + H(+) [extracellular space] | several | - | - | -
BPH1: acetate transport via proton symport | acetate_C2H4O2 [extracellular space] + H(+) [extracellular space] <=> acetate_C2H4O2 [cytosol] | several | - | BPH1 [YCR032W] | -
U223_: Transport of 7,8-diaminononanoate, extracellular | 7,8-diaminononanoate_C9H20N2O2 [extracellular space] + H(+) [extracellular space] <=> 7,8-diaminononanoate_C9H20N2O2 [cytosol] | several | - | - | -
U222_: Transport of 8-amino-7-oxononanoate, extracellular | 8-amino-7-oxononanoate_C9H17NO3 [extracellular space] + H(+) [extracellular space] <=> 8-amino-7-oxononanoate_C9H17NO3 [cytosol] | several | - | - | -
U209_: Transport of fatty acids, extracellular | palmitic acid_C16H32O2 [extracellular space] => palmitic acid_C16H32O2 [cytosol] | several | - | - | -
ITR2: Myo-inositol transporter 2 | myo-inositol_C6H12O6 [extracellular space] + H(+) [extracellular space] => myo-inositol_C6H12O6 [cytosol] | several | - | ITR2 [YOL103W] | -
HXT9_1: Hexose transporter HXT9 | alpha-D-glucose_C6H12O6 [extracellular space] => alpha-D-glucose_C6H12O6 [cytosol] | several | - | HXT9 [YJL219W] | -
HXT9_2: Hexose transporter HXT9 | D-galactose_C6H12O6 [extracellular space] => D-galactose_C6H12O6 [cytosol] | several | - | HXT9 [YJL219W] | -
JEN1_2: Carboxylic acid transporter protein homolog | H(+) [extracellular space] + pyruvate_C3H4O3 [extracellular space] => pyruvate_C3H4O3 [cytosol] | several | - | JEN1 [YKL217W] | -
HXT9_3: Hexose transporter HXT9 | D-fructose_C6H12O6 [extracellular space] => D-fructose_C6H12O6 [cytosol] | several | - | HXT9 [YJL219W] | -
JEN1_1: Carboxylic acid transporter protein homolog | H(+) [extracellular space] + (R)-lactate_C3H6O3 [extracellular space] <=> (R)-lactate_C3H6O3 [cytosol] | several | - | JEN1 [YKL217W] | -
HXT9_4: Hexose transporter HXT9 | alpha-D-mannose_C6H12O6 [extracellular space] => alpha-D-mannose_C6H12O6 [cytosol] | several | - | HXT9 [YJL219W] | -
ITR1: Myo-inositol transporter 1 | myo-inositol_C6H12O6 [extracellular space] + H(+) [extracellular space] => myo-inositol_C6H12O6 [cytosol] | several | - | ITR1 [YDR497C] | -
U208_: Transport of fatty acids, extracellular | myristic acid_C14H28O2 [extracellular space] => myristic acid_C14H28O2 [cytosol] | several | - | - | -
BIO5: 7-keto 8-aminopelargonic acid transporter | H(+) [extracellular space] + biotin_C10H16N2O3S [extracellular space] => biotin_C10H16N2O3S [cytosol] | several | - | BIO5 [YNR056C] | -
VHT1: H(+)/biotin symporter | H(+) [extracellular space] + biotin_C10H16N2O3S [extracellular space] <=> biotin_C10H16N2O3S [cytosol] | several | - | VHT1 [YGR065C] | -
TRK1: High-affinity potassium transport protein | potassium [extracellular space] + H(+) [extracellular space] <=> potassium [cytosol] | several | - | TRK1 [YJL129C] | -
AGP1_4: General amino acid permease AGP1 | H(+) [extracellular space] + L-glutamine_C5H10N2O3 [extracellular space] <=> L-glutamine_C5H10N2O3 [cytosol] | several | - | AGP1 [YCL025C] | -
DIP5_6: Dicarboxylic amino acid permease | H(+) [extracellular space] + L-glutamine_C5H10N2O3 [extracellular space] <=> L-glutamine_C5H10N2O3 [cytosol] | several | - | DIP5 [YPL265W] | -
GAP1_8: General amino-acid permease GAP1 | H(+) [extracellular space] + L-glutamine_C5H10N2O3 [extracellular space] <=> L-glutamine_C5H10N2O3 [cytosol] | several | - | GAP1 [YKR039W] | -
GNP1_3: High-affinity glutamine permease | H(+) [extracellular space] + L-glutamine_C5H10N2O3 [extracellular space] <=> L-glutamine_C5H10N2O3 [cytosol] | several | - | GNP1 [YDR508C] | -
AGP1_3: General amino acid permease AGP1 | L-asparagine_C4H8N2O3 [extracellular space] + H(+) [extracellular space] <=> L-asparagine_C4H8N2O3 [cytosol] | several | - | AGP1 [YCL025C] | -
DIP5_3: Dicarboxylic amino acid permease | L-asparagine_C4H8N2O3 [extracellular space] + H(+) [extracellular space] <=> L-asparagine_C4H8N2O3 [cytosol] | several | - | DIP5 [YPL265W] | -
GAP1_4: General amino-acid permease GAP1 | L-asparagine_C4H8N2O3 [extracellular space] + H(+) [extracellular space] <=> L-asparagine_C4H8N2O3 [cytosol] | several | - | GAP1 [YKR039W] | -
GNP1_1: High-affinity glutamine permease | L-asparagine_C4H8N2O3 [extracellular space] + H(+) [extracellular space] <=> L-asparagine_C4H8N2O3 [cytosol] | several | - | GNP1 [YDR508C] | -
AGP1_6: General amino acid permease AGP1 | H(+) [extracellular space] + L-isoleucine_C6H13NO2 [extracellular space] <=> L-isoleucine_C6H13NO2 [cytosol] | several | - | AGP1 [YCL025C] | -
BAP2_2: Leu/Val/Ile amino-acid permease | H(+) [extracellular space] + L-isoleucine_C6H13NO2 [extracellular space] <=> L-isoleucine_C6H13NO2 [cytosol] | several | - | BAP2 [YBR068C] | -
TAT1_3: Valine/tyrosine/tryptophan amino-acid permease | H(+) [extracellular space] + L-isoleucine_C6H13NO2 [extracellular space] <=> L-isoleucine_C6H13NO2 [cytosol] | several | - | TAT1 [YBR069C] | -
TAT1_8: Valine/tyrosine/tryptophan amino-acid permease | H(+) [extracellular space] + L-isoleucine_C6H13NO2 [extracellular space] <=> L-isoleucine_C6H13NO2 [cytosol] | several | - | TAT1 [YBR069C] | -
GAP1_10: General amino-acid permease GAP1 | H(+) [extracellular space] + L-isoleucine_C6H13NO2 [extracellular space] <=> L-isoleucine_C6H13NO2 [cytosol] | several | - | GAP1 [YKR039W] | -
BAP3_2: Valine amino-acid permease | H(+) [extracellular space] + L-isoleucine_C6H13NO2 [extracellular space] <=> L-isoleucine_C6H13NO2 [cytosol] | several | - | BAP3 [YDR046C] | -
AGP1_5: General amino acid permease AGP1 | H(+) [extracellular space] + L-histidine_C6H9N3O2 [extracellular space] <=> L-histidine_C6H9N3O2 [cytosol] | several | - | AGP1 [YCL025C] | -
TAT1_2: Valine/tyrosine/tryptophan amino-acid permease | H(+) [extracellular space] + L-histidine_C6H9N3O2 [extracellular space] <=> L-histidine_C6H9N3O2 [cytosol] | several | - | TAT1 [YBR069C] | -
HIP1: Histidine permease | H(+) [extracellular space] + L-histidine_C6H9N3O2 [extracellular space] <=> L-histidine_C6H9N3O2 [cytosol] | several | - | HIP1 [YGR191W] | -
GAP1_9: General amino-acid permease GAP1 | H(+) [extracellular space] + L-histidine_C6H9N3O2 [extracellular space] <=> L-histidine_C6H9N3O2 [cytosol] | several | - | GAP1 [YKR039W] | -
AGP1_8: General amino acid permease AGP1 | L-methionine_C5H11NO2S [extracellular space] + H(+) [extracellular space] <=> L-methionine_C5H11NO2S [cytosol] | several | - | AGP1 [YCL025C] | -
BAP2_4: Leu/Val/Ile amino-acid permease | L-methionine_C5H11NO2S [extracellular space] + H(+) [extracellular space] <=> L-methionine_C5H11NO2S [cytosol] | several | - | BAP2 [YBR068C] | -
GAP1_12: General amino-acid permease GAP1 | L-methionine_C5H11NO2S [extracellular space] + H(+) [extracellular space] <=> L-methionine_C5H11NO2S [cytosol] | several | - | GAP1 [YKR039W] | -
MUP3: Low-affinity methionine permease | L-methionine_C5H11NO2S [extracellular space] + H(+) [extracellular space] <=> L-methionine_C5H11NO2S [cytosol] | several | - | MUP3 [YHL036W] | -
MUP1: High-affinity methionine permease | L-methionine_C5H11NO2S [extracellular space] + H(+) [extracellular space] <=> L-methionine_C5H11NO2S [cytosol] | several | - | MUP1 [YGR055W] | -
BAP3_4: Valine amino-acid permease | L-methionine_C5H11NO2S [extracellular space] + H(+) [extracellular space] <=> L-methionine_C5H11NO2S [cytosol] | several | - | BAP3 [YDR046C] | -
GNP1_5: High-affinity glutamine permease | L-methionine_C5H11NO2S [extracellular space] + H(+) [extracellular space] <=> L-methionine_C5H11NO2S [cytosol] | several | - | GNP1 [YDR508C] | -
AGP1_7: General amino acid permease AGP1 | L-leucine_C6H13NO2 [extracellular space] + H(+) [extracellular space] <=> L-leucine_C6H13NO2 [cytosol] | several | - | AGP1 [YCL025C] | -
BAP2_3: Leu/Val/Ile amino-acid permease | L-leucine_C6H13NO2 [extracellular space] + H(+) [extracellular space] <=> L-leucine_C6H13NO2 [cytosol] | several | - | BAP2 [YBR068C] | -
TAT1_4: Valine/tyrosine/tryptophan amino-acid permease | L-leucine_C6H13NO2 [extracellular space] + H(+) [extracellular space] <=> L-leucine_C6H13NO2 [cytosol] | several | - | TAT1 [YBR069C] | -
TAT1_9: Valine/tyrosine/tryptophan amino-acid permease | L-leucine_C6H13NO2 [extracellular space] + H(+) [extracellular space] <=> L-leucine_C6H13NO2 [cytosol] | several | - | TAT1 [YBR069C] | -
GAP1_11: General amino-acid permease GAP1 | L-leucine_C6H13NO2 [extracellular space] + H(+) [extracellular space] <=> L-leucine_C6H13NO2 [cytosol] | several | - | GAP1 [YKR039W] | -
BAP3_3: Valine amino-acid permease | L-leucine_C6H13NO2 [extracellular space] + H(+) [extracellular space] <=> L-leucine_C6H13NO2 [cytosol] | several | - | BAP3 [YDR046C] | -
GNP1_4: High-affinity glutamine permease | L-leucine_C6H13NO2 [extracellular space] + H(+) [extracellular space] <=> L-leucine_C6H13NO2 [cytosol] | several | - | GNP1 [YDR508C] | -
AGP1_9: General amino acid permease AGP1 | L-phenylalanine_C9H11NO2 [extracellular space] + H(+) [extracellular space] <=> L-phenylalanine_C9H11NO2 [cytosol] | several | - | AGP1 [YCL025C] | -
BAP2_5: Leu/Val/Ile amino-acid permease | L-phenylalanine_C9H11NO2 [extracellular space] + H(+) [extracellular space] <=> L-phenylalanine_C9H11NO2 [cytosol] | several | - | BAP2 [YBR068C] | -
GAP1_13: General amino-acid permease GAP1 | L-phenylalanine_C9H11NO2 [extracellular space] + H(+) [extracellular space] <=> L-phenylalanine_C9H11NO2 [cytosol] | several | - | GAP1 [YKR039W] | -
TAT2_4: Tryptophan permease | L-phenylalanine_C9H11NO2 [extracellular space] + H(+) [extracellular space] <=> L-phenylalanine_C9H11NO2 [cytosol] | several | - | TAT2 [YOL020W] | -
BAP3_5: Valine amino-acid permease | L-phenylalanine_C9H11NO2 [extracellular space] + H(+) [extracellular space] <=> L-phenylalanine_C9H11NO2 [cytosol] | several | - | BAP3 [YDR046C] | -
BAP2_1: Leu/Val/Ile amino-acid permease | H(+) [extracellular space] + L-cysteine_C3H7NO2S [extracellular space] <=> L-cysteine_C3H7NO2S [cytosol] | several | - | BAP2 [YBR068C] | -
TAT1_1: Valine/tyrosine/tryptophan amino-acid permease | H(+) [extracellular space] + L-cysteine_C3H7NO2S [extracellular space] <=> L-cysteine_C3H7NO2S [cytosol] | several | - | TAT1 [YBR069C] | -
TAT2_2: Tryptophan permease | H(+) [extracellular space] + L-cysteine_C3H7NO2S [extracellular space] <=> L-cysteine_C3H7NO2S [cytosol] | several | - | TAT2 [YOL020W] | -
BAP3_1: Valine amino-acid permease | H(+) [extracellular space] + L-cysteine_C3H7NO2S [extracellular space] <=> L-cysteine_C3H7NO2S [cytosol] | several | - | BAP3 [YDR046C] | -
GAP1_6: General amino-acid permease GAP1 | H(+) [extracellular space] + L-cysteine_C3H7NO2S [extracellular space] <=> L-cysteine_C3H7NO2S [cytosol] | several | - | GAP1 [YKR039W] | -
GNP1_2: High-affinity glutamine permease | H(+) [extracellular space] + L-cysteine_C3H7NO2S [extracellular space] <=> L-cysteine_C3H7NO2S [cytosol] | several | - | GNP1 [YDR508C] | -
BAP2_6: Leu/Val/Ile amino-acid permease | H(+) [extracellular space] + L-tryptophan_C11H12N2O2 [extracellular space] <=> L-tryptophan_C11H12N2O2 [cytosol] | several | - | BAP2 [YBR068C] | -
TAT1_5: Valine/tyrosine/tryptophan amino-acid permease | H(+) [extracellular space] + L-tryptophan_C11H12N2O2 [extracellular space] <=> L-tryptophan_C11H12N2O2 [cytosol] | several | - | TAT1 [YBR069C] | -
GAP1_15: General amino-acid permease GAP1 | H(+) [extracellular space] + L-tryptophan_C11H12N2O2 [extracellular space] <=> L-tryptophan_C11H12N2O2 [cytosol] | several | - | GAP1 [YKR039W] | -
TAT2_5: Tryptophan permease | H(+) [extracellular space] + L-tryptophan_C11H12N2O2 [extracellular space] <=> L-tryptophan_C11H12N2O2 [cytosol] | several | - | TAT2 [YOL020W] | -
BAP3_6: Valine amino-acid permease | H(+) [extracellular space] + L-tryptophan_C11H12N2O2 [extracellular space] <=> L-tryptophan_C11H12N2O2 [cytosol] | several | - | BAP3 [YDR046C] | -
TAT1_10: Valine/tyrosine/tryptophan amino-acid permease | H(+) [extracellular space] + L-tryptophan_C11H12N2O2 [extracellular space] <=> L-tryptophan_C11H12N2O2 [cytosol] | several | - | TAT1 [YBR069C] | -
AGP1_2: General amino acid permease AGP1 | H(+) [extracellular space] + L-alanine_C3H7NO2 [extracellular space] <=> L-alanine_C3H7NO2 [cytosol] | several | - | AGP1 [YCL025C] | -
DIP5_2: Dicarboxylic amino acid permease | H(+) [extracellular space] + L-alanine_C3H7NO2 [extracellular space] <=> L-alanine_C3H7NO2 [cytosol] | several | - | DIP5 [YPL265W] | -
TAT2_1: Tryptophan permease | H(+) [extracellular space] + L-alanine_C3H7NO2 [extracellular space] <=> L-alanine_C3H7NO2 [cytosol] | several | - | TAT2 [YOL020W] | -
GAP1_2: General amino-acid permease GAP1 | H(+) [extracellular space] + L-alanine_C3H7NO2 [extracellular space] <=> L-alanine_C3H7NO2 [cytosol] | several | - | GAP1 [YKR039W] | -
PUT4_1: Proline-specific permease | H(+) [extracellular space] + L-alanine_C3H7NO2 [extracellular space] <=> L-alanine_C3H7NO2 [cytosol] | several | - | PUT4 [YOR348C] | -
BAP2_8: Leu/Val/Ile amino-acid permease | H(+) [extracellular space] + L-valine_C5H11NO2 [extracellular space] <=> L-valine_C5H11NO2 [cytosol] | several | - | BAP2 [YBR068C] | -
TAT1_7: Valine/tyrosine/tryptophan amino-acid permease | H(+) [extracellular space] + L-valine_C5H11NO2 [extracellular space] <=> L-valine_C5H11NO2 [cytosol] | several | - | TAT1 [YBR069C] | -
AGP1_11: General amino acid permease AGP1 | H(+) [extracellular space] + L-valine_C5H11NO2 [extracellular space] <=> L-valine_C5H11NO2 [cytosol] | several | - | AGP1 [YCL025C] | -
GAP1_17: General amino-acid permease GAP1 | H(+) [extracellular space] + L-valine_C5H11NO2 [extracellular space] <=> L-valine_C5H11NO2 [cytosol] | several | - | GAP1 [YKR039W] | -
BAP3_8: Valine amino-acid permease | H(+) [extracellular space] + L-valine_C5H11NO2 [extracellular space] <=> L-valine_C5H11NO2 [cytosol] | several | - | BAP3 [YDR046C] | -
U229_: Transport of riboflavin, extracellular | riboflavin_C17H20N4O6 [extracellular space] + H(+) [extracellular space] => riboflavin_C17H20N4O6 [cytosol] | several | - | - | -
BAP2_7: Leu/Val/Ile amino-acid permease | H(+) [extracellular space] + L-tyrosine_C9H11NO3 [extracellular space] <=> L-tyrosine_C9H11NO3 [cytosol] | several | - | BAP2 [YBR068C] | -
TAT1_6: Valine/tyrosine/tryptophan amino-acid permease | H(+) [extracellular space] + L-tyrosine_C9H11NO3 [extracellular space] <=> L-tyrosine_C9H11NO3 [cytosol] | several | - | TAT1 [YBR069C] | -
AGP1_10: General amino acid permease AGP1 | H(+) [extracellular space] + L-tyrosine_C9H11NO3 [extracellular space] <=> L-tyrosine_C9H11NO3 [cytosol] | several | - | AGP1 [YCL025C] | -
GAP1_16: General amino-acid permease GAP1 | H(+) [extracellular space] + L-tyrosine_C9H11NO3 [extracellular space] <=> L-tyrosine_C9H11NO3 [cytosol] | several | - | GAP1 [YKR039W] | -
TAT2_6: Tryptophan permease | H(+) [extracellular space] + L-tyrosine_C9H11NO3 [extracellular space] <=> L-tyrosine_C9H11NO3 [cytosol] | several | - | TAT2 [YOL020W] | -
BAP3_7: Valine amino-acid permease | H(+) [extracellular space] + L-tyrosine_C9H11NO3 [extracellular space] <=> L-tyrosine_C9H11NO3 [cytosol] | several | - | BAP3 [YDR046C] | -
TAT1_11: Valine/tyrosine/tryptophan amino-acid permease | H(+) [extracellular space] + L-tyrosine_C9H11NO3 [extracellular space] <=> L-tyrosine_C9H11NO3 [cytosol] | several | - | TAT1 [YBR069C] | -
U205_: Transport of succinate, extracellular | H(+) [extracellular space] + succinate_C4H6O4 [extracellular space] <=> succinate_C4H6O4 [cytosol] | several | - | - | -
HXT7_3: High-affinity hexose transporter HXT6 | alpha-D-mannose_C6H12O6 [extracellular space] => alpha-D-mannose_C6H12O6 [cytosol] | several | - | HXT7 [YDR342C] | -
HXT7_1: High-affinity hexose transporter HXT6 | alpha-D-glucose_C6H12O6 [extracellular space] => alpha-D-glucose_C6H12O6 [cytosol] | several | - | HXT7 [YDR342C] | -
HXT7_2: High-affinity hexose transporter HXT6 | D-fructose_C6H12O6 [extracellular space] => D-fructose_C6H12O6 [cytosol] | several | - | HXT7 [YDR342C] | -
U228_: Transport of carbon dioxide, extracellular | CO2_CO2 [extracellular space] <=> CO2_CO2 [cytosol] | several | - | - | -
U204_: Transport of ethanol, extracellular | ethanol_C2H6O [extracellular space] <=> ethanol_C2H6O [cytosol] | several | - | - | -
U207_: Transport of dicarboxylates, extracellular | H(+) [extracellular space] + fumarate_C4H4O4 [extracellular space] <=> fumarate_C4H4O4 [cytosol] | several | - | - | -
FCY2_1: Purine-cytosine permease FCY2 | H(+) [extracellular space] + cytosine_C4H5N3O [extracellular space] => cytosine_C4H5N3O [cytosol] | several | - | FCY2 [YER056C] | -